AOryzifermentans (Anna-cell/mimeco): L-lysine biosynthesis VI
Organism: an organism or community that the file does not name
7 reactions and 6 genes.

reaction | equation | compartment | EC | gene rule | PMID
ATP:L-aspartate 4-phosphotransferase | ATP + L-Aspartate <=> ADP + 4-Phospho-L-aspartate | cytosol | 2.7.2.4 | WP_035351732.1 | -
L-Aspartate-4-semialdehyde:NADP+ oxidoreductase (phosphorylating) | Phosphate + NADP + L-Aspartate4-semialdehyde <=> H+ + NADPH + 4-Phospho-L-aspartate | cytosol | 1.2.1.11 | WP_089178332.1 | -
L-Aspartate-4-semialdehyde hydro-lyase (adding pyruvate and cyclizing) | Pyruvate + L-Aspartate4-semialdehyde => H2O + H+ + (2S,4S)-4-Hydroxy-2,3,4,5-tetrahydrodipicolinate | cytosol | 4.3.3.7, 4.2.1.52 | WP_006115257.1 | -
2,3,4,5-Tetrahydrodipicolinate:NAD+ oxidoreductase | H+ + NADH + (2S,4S)-4-Hydroxy-2,3,4,5-tetrahydrodipicolinate => H2O + NAD + tetrahydrodipicolinate | cytosol | 1.17.1.8, 1.3.1.26 | WP_006116845.1 | -
2,3,4,5-Tetrahydrodipicolinate:NADP+ oxidoreductase | H+ + NADPH + (2S,4S)-4-Hydroxy-2,3,4,5-tetrahydrodipicolinate => H2O + NADP + tetrahydrodipicolinate | cytosol | 1.17.1.8, 1.3.1.26 | WP_006116845.1 | -
LL-2,6-Diaminoheptanedioate 2-epimerase | LL-2,6-Diaminopimelate <=> meso-2,6-Diaminopimelate | cytosol | 5.1.1.7 | WP_089179733.1 | -
meso-2,6-diaminoheptanedioate carboxy-lyase (L-lysine-forming) | H+ + meso-2,6-Diaminopimelate => CO2 + L-Lysine | cytosol | 4.1.1.20 | WP_089178798.1 | -